Transport, periplasmatic in Escherichia coli 97 0259 (part 3 of 5)
Subsystem of AGORA2 Escherichia coli 97 0259, a genome-scale metabolic model of Escherichia coli 97 0259, version 2.01. It holds 1151 reactions.

452. 2-deoxy-D-ribose diffusion extracellular to periplasm
   2-deoxy-D-ribose [extracellular space] <=> 2-deoxy-D-ribose [periplasm]

453. Deoxyribose transport via ABC system, periplasmatic
   ATP [cytosol] + 2-deoxy-D-ribose [periplasm] + H2O [cytosol] => ADP [cytosol] + 2-deoxy-D-ribose [cytosol] + H+ [cytosol] + phosphate [cytosol]

454. Deoxyuridine diffusion extracellular to periplasm
   Deoxyuridine [extracellular space] <=> Deoxyuridine [periplasm]

455. deoxyuridine transport in via proton symport, periplasmatic
   Deoxyuridine [periplasm] + H+ [periplasm] => Deoxyuridine [cytosol] + H+ [cytosol]

456. Dextrorphan O-Glucuronide diffusion extracellular to periplasm
   Dextrorphan O-Glucuronide [extracellular space] <=> Dextrorphan O-Glucuronide [periplasm]

457. Glucuronate transport in via proton symport Dextrorphan O-Glucuronide, periplasmatic
   Dextrorphan O-Glucuronide [periplasm] + H+ [periplasm] => Dextrorphan O-Glucuronide [cytosol] + H+ [cytosol]

458. beta-glucuronidase reaction product export Dextrorphan, periplasmatic
   Dextrorphan [cytosol] => Dextrorphan [periplasm]

459. Dextrorphan diffusion extracellular to periplasm
   Dextrorphan [extracellular space] <=> Dextrorphan [periplasm]

460. Efavirenz Glucuronide diffusion extracellular to periplasm
   Efavirenz Glucuronide [extracellular space] <=> Efavirenz Glucuronide [periplasm]

461. Glucuronate transport in via proton symport Efavirenz Glucuronide, periplasmatic
   Efavirenz Glucuronide [periplasm] + H+ [periplasm] => Efavirenz Glucuronide [cytosol] + H+ [cytosol]

462. beta-glucuronidase reaction product export Efavirenz, periplasmatic
   Efavirenz [cytosol] => Efavirenz [periplasm]

463. Efavirenz diffusion extracellular to periplasm
   Efavirenz [extracellular space] <=> Efavirenz [periplasm]

464. Eltrombopag Glucuronide (M2) diffusion extracellular to periplasm
   Eltrombopag Glucuronide (M2) [extracellular space] <=> Eltrombopag Glucuronide (M2) [periplasm]

465. Glucuronate transport in via proton symport Eltrombopag Glucuronide (M2), periplasmatic
   Eltrombopag Glucuronide (M2) [periplasm] + H+ [periplasm] => Eltrombopag Glucuronide (M2) [cytosol] + H+ [cytosol]

466. Eltrombopag M3 (Glucuronide Conjugate) diffusion extracellular to periplasm
   Eltrombopag M3 (Glucuronide Conjugate) [extracellular space] <=> Eltrombopag M3 (Glucuronide Conjugate) [periplasm]

467. Glucuronate transport in via proton symport Eltrombopag M3 (Glucuronide Conjugate), periplasmatic
   Eltrombopag M3 (Glucuronide Conjugate) [periplasm] + H+ [periplasm] => Eltrombopag M3 (Glucuronide Conjugate) [cytosol] + H+ [cytosol]

468. Eltrombopag M4 (Glucuronide Conjugate) diffusion extracellular to periplasm
   Eltrombopag M4 (Glucuronide Conjugate) [extracellular space] <=> Eltrombopag M4 (Glucuronide Conjugate) [periplasm]

469. Glucuronate transport in via proton symport Eltrombopag M4 (Glucuronide Conjugate), periplasmatic
   Eltrombopag M4 (Glucuronide Conjugate) [periplasm] + H+ [periplasm] => Eltrombopag M4 (Glucuronide Conjugate) [cytosol] + H+ [cytosol]

470. beta-glucuronidase reaction product export Eltrombopag, periplasmatic
   Eltrombopag [cytosol] => Eltrombopag [periplasm]

471. Eltrombopag diffusion extracellular to periplasm
   Eltrombopag [extracellular space] <=> Eltrombopag [periplasm]

472. 17beta-estradiol 3-glucosiduronic acid diffusion extracellular to periplasm
   17beta-estradiol 3-glucosiduronic acid [extracellular space] <=> 17beta-estradiol 3-glucosiduronic acid [periplasm]

473. Glucuronate transport in via proton symport estradiol-17-glucuronide, periplasmatic
   17beta-estradiol 3-glucosiduronic acid [periplasm] + H+ [periplasm] => 17beta-estradiol 3-glucosiduronic acid [cytosol] + H+ [cytosol]

474. beta-glucuronidase reaction product export estradiol, periplasmatic
   Estradiol c [cytosol] => Estradiol c [periplasm]

475. estradiol diffusion extracellular to periplasm
   Estradiol c [extracellular space] <=> Estradiol c [periplasm]

476. 16-Glucuronide-estriol diffusion extracellular to periplasm
   16-Glucuronide-estriol [extracellular space] <=> 16-Glucuronide-estriol [periplasm]

477. Glucuronate transport in via proton symport estriol-16-glucuronide, periplasmatic
   16-Glucuronide-estriol [periplasm] + H+ [periplasm] => 16-Glucuronide-estriol [cytosol] + H+ [cytosol]

478. beta-glucuronidase reaction product export estriol, periplasmatic
   Estriol c [cytosol] => Estriol c [periplasm]

479. estriol diffusion extracellular to periplasm
   Estriol c [extracellular space] <=> Estriol c [periplasm]

480. estrone 3-glucosiduronic acid diffusion extracellular to periplasm
   estrone 3-glucosiduronic acid [extracellular space] <=> estrone 3-glucosiduronic acid [periplasm]

481. Glucuronate transport in via proton symport Estrone-3-glucuronide, periplasmatic
   estrone 3-glucosiduronic acid [periplasm] + H+ [periplasm] => estrone 3-glucosiduronic acid [cytosol] + H+ [cytosol]

482. estrone diffusion extracellular to periplasm
   Estrone cytosol [extracellular space] <=> Estrone cytosol [periplasm]

483. beta-glucuronidase reaction product export estrone, periplasmatic
   Estrone cytosol [cytosol] => Estrone cytosol [periplasm]

484. etha[c] diffusion extracellular to periplasm
   Ethanolamine [extracellular space] <=> Ethanolamine [periplasm]

485. Ethanolamine transport in via proton symport, periplasmatic
   Ethanolamine [periplasm] + H+ [periplasm] => Ethanolamine [cytosol] + H+ [cytosol]

486. ethanesulfonate diffusion extracellular to periplasm
   ethanesulfonate [extracellular space] <=> ethanesulfonate [periplasm]

487. ethanesulfonate transport via ABC system, periplasmatic
   ATP [cytosol] + ethanesulfonate [periplasm] + H2O [cytosol] => ADP [cytosol] + ethanesulfonate [cytosol] + H+ [cytosol] + phosphate [cytosol]

488. ethanol diffusion extracellular to periplasm
   Ethanol [extracellular space] <=> Ethanol [periplasm]

489. ethanol reversible transport via proton symport, periplasmatic
   Ethanol [periplasm] + H+ [periplasm] <=> Ethanol [cytosol] + H+ [cytosol]

490. Ezetimibe Glucuronide diffusion extracellular to periplasm
   Ezetimibe Glucuronide [extracellular space] <=> Ezetimibe Glucuronide [periplasm]

491. Glucuronate transport in via proton symport Ezetimibe Glucuronide, periplasmatic
   Ezetimibe Glucuronide [periplasm] + H+ [periplasm] => Ezetimibe Glucuronide [cytosol] + H+ [cytosol]

492. beta-glucuronidase reaction product export Ezetimibe, periplasmatic
   Ezetimibe [cytosol] => Ezetimibe [periplasm]

493. Ezetimibe diffusion extracellular to periplasm
   Ezetimibe [extracellular space] <=> Ezetimibe [periplasm]

494. formaldehyde diffusion extracellular to periplasm
   formaldehyde [extracellular space] <=> formaldehyde [periplasm]

495. Free Diffusion, periplasmatic
   formaldehyde [periplasm] <=> formaldehyde [cytosol]

496. 5-Fluorocytosine diffusion extracellular to periplasm
   5-Fluorocytosine [extracellular space] <=> 5-Fluorocytosine [periplasm]

497. 5-fluorocytosine transport via Faciliated Diffusion, periplasmatic
   5-Fluorocytosine [periplasm] <=> 5-Fluorocytosine [cytosol]

498. Fe2+ diffusion extracellular to periplasm
   Fe2+ [extracellular space] <=> Fe2+ [periplasm]

499. iron (II) transport via ABC system, periplasmatic
   ATP [cytosol] + Fe2+ [periplasm] + H2O [cytosol] => ADP [cytosol] + Fe2+ [cytosol] + H+ [cytosol] + phosphate [cytosol]

500. Fe3+ diffusion extracellular to periplasm
   Fe3+ [extracellular space] <=> Fe3+ [periplasm]

501. iron (III) transport via ABC system, periplasmatic, EC 3.6.3.30
   ATP [cytosol] + Fe3+ [periplasm] + H2O [cytosol] => ADP [cytosol] + Fe3+ [cytosol] + H+ [cytosol] + phosphate [cytosol]

502. iron III transport, periplasmatic
   Fe3+ [periplasm] => Fe3+ [cytosol]

503. Ferrichrome diffusion extracellular to periplasm
   Ferrichrome [extracellular space] <=> Ferrichrome [periplasm]

504. Ferrichrome transport via ABC module, periplasmatic, EC 3.6.3.34
   ATP [cytosol] + Ferrichrome [periplasm] + H2O [cytosol] => ADP [cytosol] + Ferrichrome [cytosol] + H+ [cytosol] + phosphate [cytosol]

505. Folate secretion, periplasmatic
   Folate [cytosol] => Folate [periplasm]

506. Folate diffusion extracellular to periplasm
   Folate [extracellular space] <=> Folate [periplasm]

507. Formate diffusion extracellular to periplasm
   Formate [extracellular space] <=> Formate [periplasm]

508. formate transport in via proton symport, periplasmatic
   Formate [periplasm] + H+ [periplasm] <=> Formate [cytosol] + H+ [cytosol]

509. D-Fructuronate diffusion extracellular to periplasm
   D-Fructuronate [extracellular space] <=> D-Fructuronate [periplasm]

510. D-fructuronate transport via proton symport, reversible, periplasmatic
   D-Fructuronate [periplasm] + H+ [periplasm] <=> D-Fructuronate [cytosol] + H+ [cytosol]

511. D-Fructose diffusion extracellular to periplasm
   D-Fructose [extracellular space] <=> D-Fructose [periplasm]

512. D-fructose transport via PEP:Pyr PTS, periplasmatic
   D-Fructose [periplasm] + Phosphoenolpyruvate [cytosol] => D-Fructose 1-phosphate [cytosol] + Pyruvate [cytosol]

513. L-Fucose 1-phosphate diffusion extracellular to periplasm
   L-Fucose 1-phosphate [extracellular space] <=> L-Fucose 1-phosphate [periplasm]

514. Fucose 1-phosphate transport via phosphate antiport, periplasmatic
   L-Fucose 1-phosphate [periplasm] + 2 phosphate [cytosol] <=> L-Fucose 1-phosphate [cytosol] + 2 phosphate [periplasm]

515. Fumarate diffusion extracellular to periplasm
   Fumarate [extracellular space] <=> Fumarate [periplasm]

516. Fumarate transport via proton symport (2 H), periplasmatic
   Fumarate [periplasm] + 2 H+ [periplasm] => Fumarate [cytosol] + 2 H+ [cytosol]

517. Fumarate transport via diffusion, periplasmatic
   Fumarate [cytosol] <=> Fumarate [periplasm]

518. fumarate irreversible transport via symport, periplasmatic
   Fumarate [periplasm] + H+ [periplasm] => Fumarate [cytosol] + H+ [cytosol]

519. fluvstatin-glucuronide diffusion extracellular to periplasm
   fluvstatin-glucuronide [extracellular space] <=> fluvstatin-glucuronide [periplasm]

520. Glucuronate transport in via proton symport fluvstatin-glucuronide, periplasmatic
   fluvstatin-glucuronide [periplasm] + H+ [periplasm] => fluvstatin-glucuronide [cytosol] + H+ [cytosol]

521. des-isopropyl-dihydro-fluvastatin-tetranor-glucuronide diffusion extracellular to periplasm
   des-isopropyl-dihydro-fluvastatin-tetranor-glucuronide [extracellular space] <=> des-isopropyl-dihydro-fluvastatin-tetranor-glucuronide [periplasm]

522. Glucuronate transport in via proton symport des-isopropyl-dihydro-fluvastatin-tetranor-glucuronide, periplasmatic
   des-isopropyl-dihydro-fluvastatin-tetranor-glucuronide [periplasm] + H+ [periplasm] => des-isopropyl-dihydro-fluvastatin-tetranor-glucuronide [cytosol] + H+ [cytosol]

523. beta-glucuronidase reaction product export des-isopropyl-dihydro-fluvastatin-tetranor, periplasmatic
   des-isopropyl-dihydro-fluvastatin-tetranor [cytosol] => des-isopropyl-dihydro-fluvastatin-tetranor [periplasm]

524. des-isopropyl-dihydro-fluvastatin-tetranor diffusion extracellular to periplasm
   des-isopropyl-dihydro-fluvastatin-tetranor [extracellular space] <=> des-isopropyl-dihydro-fluvastatin-tetranor [periplasm]

525. beta-glucuronidase reaction product export fluvastatin, periplasmatic
   fluvastatin [cytosol] => fluvastatin [periplasm]

526. fluvastatin diffusion extracellular to periplasm
   fluvastatin [extracellular space] <=> fluvastatin [periplasm]

527. D-Glucose 6-phosphate diffusion extracellular to periplasm
   D-Glucose 6-phosphate [extracellular space] <=> D-Glucose 6-phosphate [periplasm]

528. Glucose-6-phosphate transport via phosphate antiport, periplasmatic
   D-Glucose 6-phosphate [periplasm] + 2 phosphate [cytosol] => D-Glucose 6-phosphate [cytosol] + 2 phosphate [periplasm]

529. D-Galactonate diffusion extracellular to periplasm
   D-Galactonate [extracellular space] <=> D-Galactonate [periplasm]

530. D-galactonate transport via proton symport, reversible, periplasmatic
   D-Galactonate [periplasm] + H+ [periplasm] <=> D-Galactonate [cytosol] + H+ [cytosol]

531. D-Galactarate diffusion extracellular to periplasm
   D-Galactarate [extracellular space] <=> D-Galactarate [periplasm]

532. galactarate transport in via proton symport, periplasmatic
   D-Galactarate [periplasm] + H+ [periplasm] <=> D-Galactarate [cytosol] + H+ [cytosol]

533. galactitol diffusion extracellular to periplasm
   galactitol [extracellular space] <=> galactitol [periplasm]

534. Galactitol transport via PEP:Pyr PTS, periplasmatic
   galactitol [periplasm] + Phosphoenolpyruvate [cytosol] => Galactitol 1-phosphate [cytosol] + Pyruvate [cytosol]

535. galacturonate transport in via proton symport, periplasmatic
   D-Galacturonate [cytosol] + H+ [cytosol] <=> D-Galacturonate [periplasm] + H+ [periplasm]

536. D-Galacturonate diffusion extracellular to periplasm
   D-Galacturonate [extracellular space] <=> D-Galacturonate [periplasm]

537. D-Galactose diffusion extracellular to periplasm
   D-Galactose [extracellular space] <=> D-Galactose [periplasm]

538. D-galactose transport via ABC system, periplasmatic, EC 3.6.3.17
   ATP [cytosol] + D-Galactose [periplasm] + H2O [cytosol] => ADP [cytosol] + D-Galactose [cytosol] + H+ [cytosol] + phosphate [cytosol]

539. Galactose Transport (Uniport), periplasmatic
   D-Galactose [periplasm] <=> D-Galactose [cytosol]

540. D-Galactose Transport via Proton Symport, periplasmatic
   D-Galactose [periplasm] + 2 H+ [periplasm] => D-Galactose [cytosol] + 2 H+ [cytosol]

541. D-Glucosamine diffusion extracellular to periplasm
   D-Glucosamine [extracellular space] <=> D-Glucosamine [periplasm]

542. D-glucosamine transport via PEP:Pyr PTS, periplasmatic
   D-Glucosamine [periplasm] + Phosphoenolpyruvate [cytosol] => D-Glucosamine 6-phosphate [cytosol] + Pyruvate [cytosol]

543. gamma-butyrobetaine transport, periplasmatic
   gamma-butyrobetaine [cytosol] => gamma-butyrobetaine [periplasm]

544. Glycocholate diffusion extracellular to periplasm
   glycocholate [extracellular space] <=> glycocholate [periplasm]

545. glucuronide-conjugate of 3-methoxy-acetaminophen diffusion extracellular to periplasm
   glucuronide-conjugate of 3-methoxy-acetaminophen [extracellular space] <=> glucuronide-conjugate of 3-methoxy-acetaminophen [periplasm]

546. Glucuronate transport in via proton symport glucuronide-conjugate of 3-methoxy-acetaminophen, periplasmatic
   glucuronide-conjugate of 3-methoxy-acetaminophen [periplasm] + H+ [periplasm] => glucuronide-conjugate of 3-methoxy-acetaminophen [cytosol] + H+ [cytosol]

547. D-gluconate diffusion extracellular to periplasm
   D-gluconate [extracellular space] <=> D-gluconate [periplasm]

548. D-gluconate transport via proton symport, reversible, periplasmatic
   D-gluconate [periplasm] + H+ [periplasm] <=> D-gluconate [cytosol] + H+ [cytosol]

549. D-glucarate(2-) diffusion extracellular to periplasm
   D-glucarate(2-) [extracellular space] <=> D-glucarate(2-) [periplasm]

550. glucarate transport in via proton symport, periplasmatic
   D-glucarate(2-) [periplasm] + H+ [periplasm] <=> D-glucarate(2-) [cytosol] + H+ [cytosol]

551. D-glucuronate diffusion extracellular to periplasm
   D-glucuronate [extracellular space] <=> D-glucuronate [periplasm]

552. glucuronate transport in via proton symport, periplasmatic
   D-glucuronate [periplasm] + H+ [periplasm] <=> D-glucuronate [cytosol] + H+ [cytosol]

553. D-glucose diffusion extracellular to periplasm
   D-glucose [extracellular space] <=> D-glucose [periplasm]

554. D-glucose transport via ABC system, periplasmatic, EC 3.6.3.17
   ATP [cytosol] + D-glucose [periplasm] + H2O [cytosol] => ADP [cytosol] + D-glucose [cytosol] + H+ [cytosol] + phosphate [cytosol]

555. D-glucose transport via PEP:Pyr PTS, periplasmatic
   D-glucose [periplasm] + Phosphoenolpyruvate [cytosol] => D-Glucose 6-phosphate [cytosol] + Pyruvate [cytosol]

556. L-glutamine diffusion extracellular to periplasm
   L-glutamine [extracellular space] <=> L-glutamine [periplasm]

557. L-glutamine transport via ABC system, periplasmatic, EC 3.6.3.21
   ATP [cytosol] + L-glutamine [periplasm] + H2O [cytosol] => ADP [cytosol] + L-glutamine [cytosol] + H+ [cytosol] + phosphate [cytosol]

558. L-glutamine reversible transport via proton symport, periplasmatic
   L-glutamine [periplasm] + H+ [periplasm] <=> L-glutamine [cytosol] + H+ [cytosol]

559. Galantamine Glucuronide diffusion extracellular to periplasm
   Galantamine Glucuronide [extracellular space] <=> Galantamine Glucuronide [periplasm]

560. Glucuronate transport in via proton symport Galantamine Glucuronide, periplasmatic
   Galantamine Glucuronide [periplasm] + H+ [periplasm] => Galantamine Glucuronide [cytosol] + H+ [cytosol]

561. beta-glucuronidase reaction product export Galantamine, periplasmatic
   Galantamine [cytosol] => Galantamine [periplasm]

562. Galantamine diffusion extracellular to periplasm
   Galantamine [extracellular space] <=> Galantamine [periplasm]

563. L-glutamate diffusion extracellular to periplasm
   L-glutamate [extracellular space] <=> L-glutamate [periplasm]

564. L-glutamate transport via ABC system, periplasmatic, EC 3.6.3.21
   ATP [cytosol] + L-glutamate [periplasm] + H2O [cytosol] => ADP [cytosol] + L-glutamate [cytosol] + H+ [cytosol] + phosphate [cytosol]

565. L-glutamate transport in via proton symport, periplasmatic
   L-glutamate [periplasm] + H+ [periplasm] => L-glutamate [cytosol] + H+ [cytosol]

566. Major Facilitator (Mfs) Tcdb:2.A.18.6.3, periplasmatic
   L-glutamate [periplasm] + Sodium [periplasm] => L-glutamate [cytosol] + Sodium [cytosol]

567. Glycyl-L-asparagine diffusion extracellular to periplasm
   Glycyl-L-asparagine [extracellular space] <=> Glycyl-L-asparagine [periplasm]

568. Glycyl-L-asparagine transport via ABC system, periplasmatic
   ATP [cytosol] + Glycyl-L-asparagine [periplasm] + H2O [cytosol] => ADP [cytosol] + Glycyl-L-asparagine [cytosol] + H+ [cytosol] + phosphate [cytosol]

569. Glycyl-L-aspartate diffusion extracellular to periplasm
   Glycyl-L-aspartate [extracellular space] <=> Glycyl-L-aspartate [periplasm]

570. Glycyl-L-aspartate transport via ABC system, periplasmatic
   ATP [cytosol] + Glycyl-L-aspartate [periplasm] + H2O [cytosol] => ADP [cytosol] + Glycyl-L-aspartate [cytosol] + H+ [cytosol] + phosphate [cytosol]

571. glycine betaine diffusion extracellular to periplasm
   glycine betaine [extracellular space] <=> glycine betaine [periplasm]

572. Glycine betaine transport via ABC system, periplasmatic
   ATP [cytosol] + glycine betaine [periplasm] + H2O [cytosol] => ADP [cytosol] + glycine betaine [cytosol] + H+ [cytosol] + phosphate [cytosol]

573. Glycine betaine transport via proton symport, reversible, periplasmatic
   glycine betaine [periplasm] + H+ [periplasm] <=> glycine betaine [cytosol] + H+ [cytosol]

574. Glycerol 3-phosphate diffusion extracellular to periplasm
   Glycerol 3-phosphate [extracellular space] <=> Glycerol 3-phosphate [periplasm]

575. sn-Glycerol 3-phosphate transport via ABC system, periplasmatic, EC 3.6.3.20
   ATP [cytosol] + Glycerol 3-phosphate [periplasm] + H2O [cytosol] => ADP [cytosol] + Glycerol 3-phosphate [cytosol] + H+ [cytosol] + phosphate [cytosol]

576. glycerol-3-phosphate transport in via proton symport irreversible, periplasmatic
   Glycerol 3-phosphate [periplasm] + H+ [periplasm] => Glycerol 3-phosphate [cytosol] + H+ [cytosol]

577. glycolate diffusion extracellular to periplasm
   glycolate [extracellular space] <=> glycolate [periplasm]

578. glycolate transport via proton symport, reversible, periplasmatic
   glycolate [periplasm] + H+ [periplasm] <=> glycolate [cytosol] + H+ [cytosol]

579. Gly-Cys diffusion extracellular to periplasm
   Gly-Cys [extracellular space] <=> Gly-Cys [periplasm]

580. Gly-Cys ABC transporter, periplasmatic
   ATP [cytosol] + Gly-Cys [periplasm] + H2O [cytosol] => ADP [cytosol] + Gly-Cys [cytosol] + H+ [cytosol] + phosphate [cytosol]

581. Glycerol diffusion extracellular to periplasm
   Glycerol [extracellular space] <=> Glycerol [periplasm]

582. Glycerol Transport via Channel, periplasmatic
   Glycerol [cytosol] <=> Glycerol [periplasm]

583. Glycyl-L-glutamine diffusion extracellular to periplasm
   Glycyl-L-glutamine [extracellular space] <=> Glycyl-L-glutamine [periplasm]

584. Glycyl-L-glutamine transport via ABC system, periplasmatic
   ATP [cytosol] + Glycyl-L-glutamine [periplasm] + H2O [cytosol] => ADP [cytosol] + Glycyl-L-glutamine [cytosol] + H+ [cytosol] + phosphate [cytosol]

585. Glycyl-L-glutamate diffusion extracellular to periplasm
   Glycyl-L-glutamate [extracellular space] <=> Glycyl-L-glutamate [periplasm]

586. Glycyl-L-glutamate transport via ABC system, periplasmatic
   ATP [cytosol] + Glycyl-L-glutamate [periplasm] + H2O [cytosol] => ADP [cytosol] + Glycyl-L-glutamate [cytosol] + H+ [cytosol] + phosphate [cytosol]

587. Glycylleucine diffusion extracellular to periplasm
   Glycylleucine [extracellular space] <=> Glycylleucine [periplasm]

588. Transport of Glycylleucine by the Apical Pept1 Amino Acid Transporters, periplasmatic
   Glycylleucine [periplasm] + H+ [periplasm] => Glycylleucine [cytosol] + H+ [cytosol]

589. Glycyl-L-methionine diffusion extracellular to periplasm
   Glycyl-L-methionine [extracellular space] <=> Glycyl-L-methionine [periplasm]

590. Glycyl-L-methionine transport via ABC system, periplasmatic
   ATP [cytosol] + Glycyl-L-methionine [periplasm] + H2O [cytosol] => ADP [cytosol] + Glycyl-L-methionine [cytosol] + H+ [cytosol] + phosphate [cytosol]

591. Glycylphenylalanine diffusion extracellular to periplasm
   Glycylphenylalanine [extracellular space] <=> Glycylphenylalanine [periplasm]

592. Glycyl-L-phenylalanine transport via ABC system, periplasmatic
   ATP [cytosol] + Glycylphenylalanine [periplasm] + H2O [cytosol] => ADP [cytosol] + Glycylphenylalanine [cytosol] + H+ [cytosol] + phosphate [cytosol]

593. Glycylproline diffusion extracellular to periplasm
   Glycylproline [extracellular space] <=> Glycylproline [periplasm]

594. Glycyl-L-proline transport via ABC system, periplasmatic
   ATP [cytosol] + Glycylproline [periplasm] + H2O [cytosol] => ADP [cytosol] + Glycylproline [cytosol] + H+ [cytosol] + phosphate [cytosol]

595. Glycyl-L-tyrosine diffusion extracellular to periplasm
   Glycyl-L-tyrosine [extracellular space] <=> Glycyl-L-tyrosine [periplasm]

596. Glycyl-L-tyrosine transport via ABC system, periplasmatic
   ATP [cytosol] + Glycyl-L-tyrosine [periplasm] + H2O [cytosol] => ADP [cytosol] + Glycyl-L-tyrosine [cytosol] + H+ [cytosol] + phosphate [cytosol]

597. Glycine diffusion extracellular to periplasm
   Glycine [extracellular space] <=> Glycine [periplasm]

598. Glycine Reversible Transport via Proton Symport, periplasmatic
   Glycine [periplasm] + H+ [periplasm] <=> Glycine [cytosol] + H+ [cytosol]

599. Gemfibrozil 1-O-Beta-Glucuronide diffusion extracellular to periplasm
   Gemfibrozil 1-O-Beta-Glucuronide [extracellular space] <=> Gemfibrozil 1-O-Beta-Glucuronide [periplasm]

600. Glucuronate transport in via proton symport Gemfibrozil 1-O-Beta-Glucuronide, periplasmatic
   Gemfibrozil 1-O-Beta-Glucuronide [periplasm] + H+ [periplasm] => Gemfibrozil 1-O-Beta-Glucuronide [cytosol] + H+ [cytosol]

601. M3 Glucuronide diffusion extracellular to periplasm
   M3 Glucuronide [extracellular space] <=> M3 Glucuronide [periplasm]

602. Glucuronate transport in via proton symport M3 Glucuronide, periplasmatic
   M3 Glucuronide [periplasm] + H+ [periplasm] => M3 Glucuronide [cytosol] + H+ [cytosol]

603. beta-glucuronidase reaction product export Gemfibrozil M3 (Benzoic Acid Metabolite), periplasmatic
   Gemfibrozil M3 (Benzoic Acid Metabolite) [cytosol] => Gemfibrozil M3 (Benzoic Acid Metabolite) [periplasm]

604. Gemfibrozil M3 (Benzoic Acid Metabolite) diffusion extracellular to periplasm
   Gemfibrozil M3 (Benzoic Acid Metabolite) [extracellular space] <=> Gemfibrozil M3 (Benzoic Acid Metabolite) [periplasm]

605. M2 Glucuronide diffusion extracellular to periplasm
   M2 Glucuronide [extracellular space] <=> M2 Glucuronide [periplasm]

606. Glucuronate transport in via proton symport M2 Glucuronide, periplasmatic
   M2 Glucuronide [periplasm] + H+ [periplasm] => M2 Glucuronide [cytosol] + H+ [cytosol]

607. beta-glucuronidase reaction product export Gemfibrozil M2 (Benzyl Alcohol Metabolite), periplasmatic
   Gemfibrozil M2 (Benzyl Alcohol Metabolite) [cytosol] => Gemfibrozil M2 (Benzyl Alcohol Metabolite) [periplasm]

608. Gemfibrozil M2 (Benzyl Alcohol Metabolite) diffusion extracellular to periplasm
   Gemfibrozil M2 (Benzyl Alcohol Metabolite) [extracellular space] <=> Gemfibrozil M2 (Benzyl Alcohol Metabolite) [periplasm]

609. M1 Glucuronide diffusion extracellular to periplasm
   M1 Glucuronide [extracellular space] <=> M1 Glucuronide [periplasm]

610. Glucuronate transport in via proton symport M1 Glucuronide, periplasmatic
   M1 Glucuronide [periplasm] + H+ [periplasm] => M1 Glucuronide [cytosol] + H+ [cytosol]

611. beta-glucuronidase reaction product export Gemfibrozil M1 (4-Ring Hydroxylated Metabolite), periplasmatic
   Gemfibrozil M1 (4-Ring Hydroxylated Metabolite) [cytosol] => Gemfibrozil M1 (4-Ring Hydroxylated Metabolite) [periplasm]

612. Gemfibrozil M1 (4-Ring Hydroxylated Metabolite) diffusion extracellular to periplasm
   Gemfibrozil M1 (4-Ring Hydroxylated Metabolite) [extracellular space] <=> Gemfibrozil M1 (4-Ring Hydroxylated Metabolite) [periplasm]

613. beta-glucuronidase reaction product export Gemfibrozil, periplasmatic
   Gemfibrozil [cytosol] => Gemfibrozil [periplasm]

614. Gemfibrozil diffusion extracellular to periplasm
   Gemfibrozil [extracellular space] <=> Gemfibrozil [periplasm]

615. Guanosine diffusion extracellular to periplasm
   Guanosine [extracellular space] <=> Guanosine [periplasm]

616. Guanosine Transport in via Proton Symport Reversible, periplasmatic
   Guanosine [periplasm] + H+ [periplasm] <=> Guanosine [cytosol] + H+ [cytosol]

617. glucuronide-thiomethyl-acetaminophen conjugate diffusion extracellular to periplasm
   glucuronide-thiomethyl-acetaminophen conjugate [extracellular space] <=> glucuronide-thiomethyl-acetaminophen conjugate [periplasm]

618. Glucuronate transport in via proton symport glucuronide-thiomethyl-acetaminophen conjugate, periplasmatic
   glucuronide-thiomethyl-acetaminophen conjugate [periplasm] + H+ [periplasm] => glucuronide-thiomethyl-acetaminophen conjugate [cytosol] + H+ [cytosol]

619. Water diffusion extracellular to periplasm
   H2O [extracellular space] <=> H2O [periplasm]

620. H2O Transport via Diffusion, periplasmatic
   H2O [periplasm] <=> H2O [cytosol]

621. hydrogen transport, periplasmatic
   Hydrogen [cytosol] <=> Hydrogen [periplasm]

622. Hydrogen diffusion extracellular to periplasm
   Hydrogen [extracellular space] <=> Hydrogen [periplasm]

623. Hexadecanoate (n-C16:0) diffusion extracellular to periplasm
   Hexadecanoate (n-C16:0) [extracellular space] <=> Hexadecanoate (n-C16:0) [periplasm]

624. Hexadecanoate transport via proton symport, periplasmatic
   H+ [periplasm] + Hexadecanoate (n-C16:0) [periplasm] => H+ [cytosol] + Hexadecanoate (n-C16:0) [cytosol]

625. hexanesulfonate diffusion extracellular to periplasm
   hexanesulfonate [extracellular space] <=> hexanesulfonate [periplasm]

626. hexanesulfonate transport via ABC system, periplasmatic
   ATP [cytosol] + H2O [cytosol] + hexanesulfonate [periplasm] => ADP [cytosol] + H+ [cytosol] + hexanesulfonate [cytosol] + phosphate [cytosol]

627. Mercury (Hg+2) ABC transporter, periplasmatic
   ATP [cytosol] + H2O [cytosol] + Hg2+ [cytosol] => ADP [cytosol] + H+ [cytosol] + Hg2+ [periplasm] + phosphate [cytosol]

628. Hg2+ diffusion extracellular to periplasm
   Hg2+ [extracellular space] <=> Hg2+ [periplasm]

629. L-histidine diffusion extracellular to periplasm
   L-histidine [extracellular space] <=> L-histidine [periplasm]

630. Transport of L-Histidine by Y+ Transporter, periplasmatic
   L-histidine [cytosol] <=> L-histidine [periplasm]

631. L-histidine transport via ABC system, periplasmatic, EC 3.6.3.21
   ATP [cytosol] + H2O [cytosol] + L-histidine [periplasm] => ADP [cytosol] + H+ [cytosol] + L-histidine [cytosol] + phosphate [cytosol]

632. L histidine transport in via proton symport, periplasmatic
   H+ [periplasm] + L-histidine [periplasm] => H+ [cytosol] + L-histidine [cytosol]

633. Hesperetin 3,7-Diglucuronide diffusion extracellular to periplasm
   Hesperetin 3,7-Diglucuronide [extracellular space] <=> Hesperetin 3,7-Diglucuronide [periplasm]

634. Glucuronate transport in via proton symport Hesperetin 3 7-Diglucuronide, periplasmatic
   H+ [periplasm] + Hesperetin 3,7-Diglucuronide [periplasm] => H+ [cytosol] + Hesperetin 3,7-Diglucuronide [cytosol]

635. Hesperetin 3-O-Glucuronide 7-Sulfate diffusion extracellular to periplasm
   Hesperetin 3-O-Glucuronide 7-Sulfate [extracellular space] <=> Hesperetin 3-O-Glucuronide 7-Sulfate [periplasm]

636. Glucuronate transport in via proton symport Hesperetin 3-O-Glucuronide 7-Sulfate, periplasmatic
   H+ [periplasm] + Hesperetin 3-O-Glucuronide 7-Sulfate [periplasm] => H+ [cytosol] + Hesperetin 3-O-Glucuronide 7-Sulfate [cytosol]

637. Hesperetin 3-O-Glucuronide (Aglycone Of Hesperidin) diffusion extracellular to periplasm
   Hesperetin 3-O-Glucuronide (Aglycone Of Hesperidin) [extracellular space] <=> Hesperetin 3-O-Glucuronide (Aglycone Of Hesperidin) [periplasm]

638. Glucuronate transport in via proton symport Hesperetin 3-O-Glucuronide (Aglycone Of Hesperidin), periplasmatic
   H+ [periplasm] + Hesperetin 3-O-Glucuronide (Aglycone Of Hesperidin) [periplasm] => H+ [cytosol] + Hesperetin 3-O-Glucuronide (Aglycone Of Hesperidin) [cytosol]

639. beta-glucuronidase reaction product export Hesperetin 3-O-Glucuronide (Aglycone Of Hesperidin), periplasmatic
   Hesperetin 3-O-Glucuronide (Aglycone Of Hesperidin) [cytosol] => Hesperetin 3-O-Glucuronide (Aglycone Of Hesperidin) [periplasm]

640. beta-glucuronidase reaction product export Hesperetin 3-O-Sulfate, periplasmatic
   Hesperetin 3-O-Sulfate [cytosol] => Hesperetin 3-O-Sulfate [periplasm]

641. Hesperetin 3-O-Sulfate diffusion extracellular to periplasm
   Hesperetin 3-O-Sulfate [extracellular space] <=> Hesperetin 3-O-Sulfate [periplasm]

642. Hesperetin 7-O-Glucuronide 3-Sulfate diffusion extracellular to periplasm
   Hesperetin 7-O-Glucuronide 3-Sulfate [extracellular space] <=> Hesperetin 7-O-Glucuronide 3-Sulfate [periplasm]

643. Glucuronate transport in via proton symport Hesperetin 7-O-Glucuronide 3-Sulfate, periplasmatic
   H+ [periplasm] + Hesperetin 7-O-Glucuronide 3-Sulfate [periplasm] => H+ [cytosol] + Hesperetin 7-O-Glucuronide 3-Sulfate [cytosol]

644. Hesperetin 7-O-Glucuronide (Aglycone Of Hesperidin) diffusion extracellular to periplasm
   Hesperetin 7-O-Glucuronide (Aglycone Of Hesperidin) [extracellular space] <=> Hesperetin 7-O-Glucuronide (Aglycone Of Hesperidin) [periplasm]

645. Glucuronate transport in via proton symport Hesperetin 7-O-Glucuronide (Aglycone Of Hesperidin), periplasmatic
   H+ [periplasm] + Hesperetin 7-O-Glucuronide (Aglycone Of Hesperidin) [periplasm] => H+ [cytosol] + Hesperetin 7-O-Glucuronide (Aglycone Of Hesperidin) [cytosol]

646. beta-glucuronidase reaction product export Hesperetin 7-O-Glucuronide (Aglycone Of Hesperidin), periplasmatic
   Hesperetin 7-O-Glucuronide (Aglycone Of Hesperidin) [cytosol] => Hesperetin 7-O-Glucuronide (Aglycone Of Hesperidin) [periplasm]

647. beta-glucuronidase reaction product export Hesperetin 7-O-Sulfate, periplasmatic
   Hesperetin 7-O-Sulfate [cytosol] => Hesperetin 7-O-Sulfate [periplasm]

648. Hesperetin 7-O-Sulfate diffusion extracellular to periplasm
   Hesperetin 7-O-Sulfate [extracellular space] <=> Hesperetin 7-O-Sulfate [periplasm]

649. beta-glucuronidase reaction product export Hesperetin, periplasmatic
   Hesperetin [cytosol] => Hesperetin [periplasm]

650. Hesperetin diffusion extracellular to periplasm
   Hesperetin [extracellular space] <=> Hesperetin [periplasm]

651. Hypoxanthine diffusion extracellular to periplasm
   Hypoxanthine [extracellular space] <=> Hypoxanthine [periplasm]

652. Hypoxanthine transport irreversible, periplasmatic
   Hypoxanthine [periplasm] => Hypoxanthine [cytosol]

653. proton diffusion extracellular to periplasm
   H+ [extracellular space] <=> H+ [periplasm]

654. ibuprofen acyl glucuronide diffusion extracellular to periplasm
   ibuprofen acyl glucuronide [extracellular space] <=> ibuprofen acyl glucuronide [periplasm]

655. Glucuronate transport in via proton symport ibuprofen acyl glucuronide, periplasmatic
   H+ [periplasm] + ibuprofen acyl glucuronide [periplasm] => H+ [cytosol] + ibuprofen acyl glucuronide [cytosol]

656. beta-glucuronidase reaction product export ibuprofen-S, periplasmatic
   ibuprofen-S [cytosol] => ibuprofen-S [periplasm]

657. ibuprofen-S diffusion extracellular to periplasm
   ibuprofen-S [extracellular space] <=> ibuprofen-S [periplasm]

658. L-Idonate diffusion extracellular to periplasm
   L-Idonate [extracellular space] <=> L-Idonate [periplasm]

659. L-idonate transport via proton symport, reversible, periplasmatic, EC 3.6.3
   H+ [periplasm] + L-Idonate [periplasm] <=> H+ [cytosol] + L-Idonate [cytosol]

660. L-isoleucine diffusion extracellular to periplasm
   L-isoleucine [extracellular space] <=> L-isoleucine [periplasm]

661. L-isoleucine transport via ABC system, periplasmatic
   ATP [cytosol] + H2O [cytosol] + L-isoleucine [periplasm] => ADP [cytosol] + H+ [cytosol] + L-isoleucine [cytosol] + phosphate [cytosol]

662. L-isoleucine reversible transport via proton symport, periplasmatic
   H+ [periplasm] + L-isoleucine [periplasm] <=> H+ [cytosol] + L-isoleucine [cytosol]

663. Indomethacin Glucuronide diffusion extracellular to periplasm
   Indomethacin Glucuronide [extracellular space] <=> Indomethacin Glucuronide [periplasm]

664. Glucuronate transport in via proton symport Indomethacin Glucuronide, periplasmatic
   H+ [periplasm] + Indomethacin Glucuronide [periplasm] => H+ [cytosol] + Indomethacin Glucuronide [cytosol]

665. beta-glucuronidase reaction product export Indomethacin, periplasmatic
   Indomethacin [cytosol] => Indomethacin [periplasm]

666. Indomethacin diffusion extracellular to periplasm
   Indomethacin [extracellular space] <=> Indomethacin [periplasm]

667. indole-3-acetate diffusion extracellular to periplasm
   indole-3-acetate [extracellular space] <=> indole-3-acetate [periplasm]

668. Indole-3-acetate transport in via proton symport reversible, periplasmatic
   H+ [periplasm] + indole-3-acetate [periplasm] <=> H+ [cytosol] + indole-3-acetate [cytosol]

669. Indole diffusion extracellular to periplasm
   Indole [extracellular space] <=> Indole [periplasm]

670. Indole transport via proton symport, reversible, periplasmatic
   H+ [periplasm] + Indole [periplasm] <=> H+ [cytosol] + Indole [cytosol]

671. Inosine diffusion extracellular to periplasm
   Inosine [extracellular space] <=> Inosine [periplasm]

672. Inosine Transport in via Proton Symport, Reversible, periplasmatic
   H+ [periplasm] + Inosine [periplasm] <=> H+ [cytosol] + Inosine [cytosol]

673. Indanyl Glucuronide M1 diffusion extracellular to periplasm
   Indanyl Glucuronide M1 [extracellular space] <=> Indanyl Glucuronide M1 [periplasm]

674. Glucuronate transport in via proton symport Indanyl Glucuronide M1, periplasmatic
   H+ [periplasm] + Indanyl Glucuronide M1 [periplasm] => H+ [cytosol] + Indanyl Glucuronide M1 [cytosol]

675. beta-glucuronidase reaction product export Indinavir, periplasmatic
   Indinavir [cytosol] => Indinavir [periplasm]

676. Indinavir diffusion extracellular to periplasm
   Indinavir [extracellular space] <=> Indinavir [periplasm]

677. Isethionic acid diffusion extracellular to periplasm
   Isethionic acid [extracellular space] <=> Isethionic acid [periplasm]

678. isethionate transport via ABC system, periplasmatic
   ATP [cytosol] + H2O [cytosol] + Isethionic acid [periplasm] => ADP [cytosol] + H+ [cytosol] + Isethionic acid [cytosol] + phosphate [cytosol]

679. Isoniazid diffusion extracellular to periplasm
   Isoniazid [extracellular space] <=> Isoniazid [periplasm]

680. Isoniazid permease, periplasmatic
   Isoniazid [periplasm] <=> Isoniazid [cytosol]

681. Isosorbide 5-Mononitrate 2-Beta-D-Glucuronide diffusion extracellular to periplasm
   Isosorbide 5-Mononitrate 2-Beta-D-Glucuronide [extracellular space] <=> Isosorbide 5-Mononitrate 2-Beta-D-Glucuronide [periplasm]

682. Glucuronate transport in via proton symport Isosorbide 5-Mononitrate 2-Beta-D-Glucuronide, periplasmatic
   H+ [periplasm] + Isosorbide 5-Mononitrate 2-Beta-D-Glucuronide [periplasm] => H+ [cytosol] + Isosorbide 5-Mononitrate 2-Beta-D-Glucuronide [cytosol]

683. beta-glucuronidase reaction product export Isosorbide 5-Mononitrate, periplasmatic
   Isosorbide 5-Mononitrate [cytosol] => Isosorbide 5-Mononitrate [periplasm]

684. Isosorbide 5-Mononitrate  diffusion extracellular to periplasm
   Isosorbide 5-Mononitrate [extracellular space] <=> Isosorbide 5-Mononitrate [periplasm]

685. Ketoprofen Glucuronide diffusion extracellular to periplasm
   Ketoprofen Glucuronide [extracellular space] <=> Ketoprofen Glucuronide [periplasm]

686. Glucuronate transport in via proton symport Ketoprofen Glucuronide, periplasmatic
   H+ [periplasm] + Ketoprofen Glucuronide [periplasm] => H+ [cytosol] + Ketoprofen Glucuronide [cytosol]

687. beta-glucuronidase reaction product export Ketoprofen (2-(3-Benzoylphenyl)Propionic Acid), periplasmatic
   Ketoprofen (2-(3-Benzoylphenyl)Propionic Acid) [cytosol] => Ketoprofen (2-(3-Benzoylphenyl)Propionic Acid) [periplasm]